1319.3 (emmamglass/PATHGENN): Drug metabolism - other enzymes
Organism: Streptococcus sp. 'group B'
10 reactions and 11 genes.
The model file names no subsystems; reactions are grouped by the subsystem or pathway that their identifiers have in BiGG, VMH, KEGG or MetaCyc, so a group may be only a fragment of its pathway.
Identifiers like spy:SPy_1869 are KEGG genes, often of other species, which seem to stand in for this genome's matching genes.

reaction | equation | compartment | EC | gene rule | PMID
5-fluorouridine:phosphate alpha-D-ribosyltransferase | Ribose 1-phosphate + 5-FU → 5-Fluorouridine + Phosphate | cytosol | 2.4.2.3 | spy:SPy_1869 | -
ATP:5-fluorouridine 5'-phosphotransferase | ATP + 5-Fluorouridine ⇌ 5-Fluorouridine monophosphate + ADP + H+ | cytosol | 2.7.1.48 | sagt:GBSCOH1_0751 | -
6-Methylthiopurine 5'-Monophosphate Ribonucleotide:Diphosphate Phospho-D-Ribosyltransferase | 6-Methylmercaptopurine + PRPP ⇌ 6-Methylthioinosine-5'-monophosphate + PPi + H+ | cytosol | 2.4.2.8 | sag:SAG0015 | -
6-Thioinosine 5'-Monophosphate:Diphosphate Phospho-D-Ribosyltransferase | Mercaptopurine + PRPP ⇌ 6-Thioinosine 5'-monophosphate + PPi + H+ | cytosol | 2.4.2.8 | sag:SAG0015 | -
6-thioinosine 5'-monophosphate:NAD+ oxidoreductase | H2O + NAD + 6-Thioinosine 5'-monophosphate ⇌ 6-Thioxanthine 5'-monophosphate + NADH + H+ | cytosol | 1.1.1.205 | sagt:GBSCOH1_1986 or acf:AciM339_0729 or mvu:Metvu_1243 | -
6-Thioxanthine 5'-Monophosphate:L-Glutamine Amido-Ligase (Amp-Forming) | H2O + ATP + L-Glutamine + 6-Thioxanthine 5'-monophosphate ⇌ 6-Thioguanosine monophosphate + PPi + AMP + L-Glutamate + 3 H+ | cytosol | 6.3.5.2 | sag:SAG0967 | -
6-Thioguanosine Monophosphate:Diphosphate Phospho-D-Ribosyltransferase | Thioguanine + PRPP ⇌ 6-Thioguanosine monophosphate + PPi + H+ | cytosol | 2.4.2.8 | sag:SAG0015 | -
ATP:5-fluorodeoxyuridine 5'-phosphotransferase | Floxuridine + ATP ⇌ 5-Fluorodeoxyuridine monophosphate + ADP + H+ | cytosol | 2.7.1.21 | sag:SAG1078 | -
5'-deoxy-5-fluorocytidine aminohydrolase | 5'-Deoxy-5-fluorocytidine + H2O + H+ ⇌ Doxifluridine + NH3 | cytosol | 3.5.4.5 | sagp:V193_04415 or sag:SAG0953 | -
SN38 glucuronide glucuronosohydrolase | SN-38G + H2O ⇌ SN-38 + beta-D-Glucuronic acid | cytosol | 3.2.1.31 | sag:SAG0698 | -